model_acidophilus_test (BioSystemsUM/biomeneco): Carbon fixation in photosynthetic organisms
Organism: an organism or community that the file does not name
13 reactions.

1. (S)-Malate + NADP+ <=> Oxaloacetate + NADPH + H+ (R00343_in), EC 1.1.1.299, 1.1.1.82
   NADP+ + (S)-Malate <-> H+ + NADPH + Oxaloacetate  (inside)

2. L-Aspartate + 2-Oxoglutarate <=> Oxaloacetate + L-Glutamate (R00355_in), EC 2.6.1.1
   L-Aspartate + 2-Oxoglutarate <-> L-Glutamate + Oxaloacetate  (inside)

3. L-Alanine + 2-Oxoglutarate <=> Pyruvate + L-Glutamate (R00258_in), EC 2.6.1.2
   L-Alanine + 2-Oxoglutarate <-> L-Glutamate + Pyruvate  (inside)

4. (S)-Malate + NADP+ <=> Pyruvate + CO2 + NADPH + H+ (R00216_in), EC 1.1.1.40
   NADP+ + (S)-Malate <-> H+ + NADPH + Pyruvate + CO2  (inside)

5. (S)-Malate + NAD+ <=> Pyruvate + CO2 + NADH + H+ (R00214_in), EC 1.1.1.38, 1.1.1.39
   NAD+ + (S)-Malate <-> H+ + NADH + Pyruvate + CO2  (inside)

6. ATP + Pyruvate + Orthophosphate <=> AMP + Phosphoenolpyruvate + Diphosphate (R00206_in), EC 2.7.9.1
   ATP + Pyruvate + Orthophosphate <-> Phosphoenolpyruvate + Diphosphate + AMP  (inside)

7. ATP + Oxaloacetate <=> ADP + Phosphoenolpyruvate + CO2 (R00341_in), EC 4.1.1.49
   ATP + Oxaloacetate <-> Phosphoenolpyruvate + ADP + CO2  (inside)

8. Orthophosphate + Oxaloacetate <=> H2O + Phosphoenolpyruvate + CO2 (R00345_in), EC 4.1.1.31
   Orthophosphate + Oxaloacetate <-> H2O + Phosphoenolpyruvate + CO2  (inside)

9. (S)-Malate + NAD+ <=> Oxaloacetate + NADH + H+ (R00342_in), EC 1.1.1.299, 1.1.1.37
   NAD+ + (S)-Malate <-> H+ + NADH + Oxaloacetate  (inside)

10. ATP + 3-Phospho-D-glycerate <=> ADP + 3-Phospho-D-glyceroyl phosphate (R01512_in), EC 2.7.2.3
   ATP + 3-Phospho-D-glycerate <-> ADP + 3-Phospho-D-glyceroyl phosphate  (inside)

11. D-Glyceraldehyde 3-phosphate + Orthophosphate + NAD+ <=> 3-Phospho-D-glyceroyl phosphate + NADH + H+ (R01061_in), EC 1.2.1.12, 1.2.1.59
   NAD+ + Orthophosphate + D-Glyceraldehyde 3-phosphate <-> H+ + NADH + 3-Phospho-D-glyceroyl phosphate  (inside)

12. D-Glyceraldehyde 3-phosphate + Orthophosphate + NADP+ <=> 3-Phospho-D-glyceroyl phosphate + NADPH + H+ (R01063_in), EC 1.2.1.13, 1.2.1.59
   NADP+ + Orthophosphate + D-Glyceraldehyde 3-phosphate <-> H+ + NADPH + 3-Phospho-D-glyceroyl phosphate  (inside)

13. D-Glyceraldehyde 3-phosphate <=> Glycerone phosphate (R01015_in), EC 5.3.1.1
   D-Glyceraldehyde 3-phosphate <-> Glycerone phosphate  (inside)